15070 (SBRG/Pseudomonas_putida_GEMs): Vitamins and Cofactor Biosynthesis
Organism: an organism or community that the file does not name
3 reactions and 3 genes.
The model file names no subsystems; reactions are grouped by the subsystem or pathway that their identifiers have in BiGG, VMH, KEGG or MetaCyc, so a group may be only a fragment of its pathway.

1. adenosylcobinamide phosphate synthase, EC 6.3.1.10
   Adenosyl-cobyric acid + 1-Aminopropan-2-ol + ATP → Adenosyl cobinamide + ADP + H+ + Phosphate  (cytosol)
   Genes: PP_1676 and PP_1675

2. adenosylcobinamide phosphate synthase, EC 6.3.1.10
   Adenosyl-cobyric acid + D-1-Aminopropan-2-ol O-phosphate + ATP → Adenosyl cobinamide phosphate + ADP + H+ + Phosphate  (cytosol)
   Genes: PP_1676 and PP_1675

3. cob II yrinic acid a c diamide reductase
   2 Cob(II)yrinate a,c diamide + NADH → 2 Cob(I)yrinate a,c diamide + H+ + NAD+  (cytosol)
   Genes: PP_1674